Oxidative Phosphorylation in Methanosarcina acetivorans C2A
Subsystem of OptFlux repository model iMB745, a genome-scale metabolic model of Methanosarcina acetivorans C2A. It holds 5 reactions and 14 genes.
The model file names no subsystems; reactions are grouped by the subsystem or pathway that their identifiers have in BiGG, VMH, KEGG or MetaCyc, so a group may be only a fragment of its pathway.

1. ATP synthase (four protons for one ATP) (ATPS4r), EC 3.6.3.14
   adp [cytoplasm] + 4 h [extracellular] + pi [cytoplasm] <=> atp [cytoplasm] + h2o [cytoplasm] + 3 h [cytoplasm]
   Genes: ahaH and MA_RS21670 and MA_RS21675 and MA_RS21680 and MA_RS21685 and MA_RS21690 and MA_RS21695 and MA_RS21700 and MA_RS21705

2. Calcium transport via ABC system (CA2abc), EC 3.6.3, 3.6.3.8
   atp [cytoplasm] + ca2 [extracellular] + h2o [cytoplasm] => adp [cytoplasm] + ca2 [cytoplasm] + h [cytoplasm] + pi [cytoplasm]
   Genes: MA_RS21300

3. Nitrite Reductase (NADH) (NTRIR2x), EC 1.7.1.15, 1.7.1.4
   5 h + 3 nadh + no2 => 2 h2o + 3 nad + nh4  (cytoplasm)
   Genes: MA_RS03595 or MA_RS16555

4. Polyphosphate kinase (PPK2)
   atp + ppi => adp + pppi  (cytoplasm)
   Genes: ppk1

5. Thioredoxin reductase (NADPH) (TRDR), EC 1.6.4.5, 1.8.1.9
   h + nadph + trdox <=> nadp + trdrd  (cytoplasm)
   Genes: trxB